# De Novo Triacylglycerol Biosynthesis TG(18:2(9Z,12Z)/22:5(7Z,10Z,13Z,16Z,19Z)/20:4(5Z,8Z,11Z,14Z)) (SMP0156805)

Organism: Bos taurus
Category: Metabolite Pathway / Metabolic
Propagated by homology from SMP0024402

## Description
A triglyceride (TG, triacylglycerol, TAG, or triacylglyceride) is an ester derived from glycerol and three fatty acids. Triglycerides are the main constituents of body fat in humans and other animals, as well as vegetable fat. They are also present in the blood to enable the bidirectional transference of adipose fat and blood glucose from the liver, and are a major component of human skin oils. (Wikipedia) De novo biosynthesis of triglycerides is also known as the phosphatidic acid pathway, and it is mainly associated with the liver and adipose tissue. All membrane-localized enzymes are coloured dark green in the image. First, dihydroxyacetone phosphate (or glycerone phosphate) from glycolysis is used by the cytosolic enzyme glycerol-3-phosphate dehydrogenase [NAD(+)] to synthesize sn-glycerol 3-phosphate. Second, the mitochondrial outer membrane enzyme glycerol-3-phosphate acyltransferase esterifies an acyl-group to the sn-1 position of sn-glycerol 3-phosphate to form 1-acyl-sn-glycerol 3-phosphate (lysophosphatidic acid or LPA). The next three steps are localized to the endoplasmic reticulum membrane. The enzyme 1-acyl-sn-glycerol-3-phosphate acyltransferase converts LPA into phosphatidic acid (1,2-diacyl-sn-glycerol 3-phosphate) by esterifying an acyl-group to the sn-2 position of the glycerol backbone. Next, magnesium-dependent phosphatidate phosphatase catalyzes the conversion of phosphatidic acid into diacylglycerol. Last, the enzyme diacylglycerol O-acyltransferase synthesizes triacylglycerol from diacylglycerol and a fatty acyl-CoA.

## Reactions among these elements
1. Dihydroxyacetone phosphate + NADH => Glycerol 3-phosphate + NAD; catalyst: Glycerol-3-phosphate dehydrogenase [NAD(+)], cytoplasmic (GPD1)
2. Linoleoyl-CoA + Glycerol 3-phosphate => Coenzyme A + LysoPA(18:2(9Z,12Z)/0:0); catalyst: Glycerol-3-phosphate acyltransferase (GNPAT), glycerol-3-phosphate acyltransferase
3. LysoPA(18:2(9Z,12Z)/0:0) + Clupanodonoyl-CoA => Coenzyme A + PA(18:2(9Z,12Z)/22:5(7Z,10Z,13Z,16Z,19Z)); catalyst: 1-Acyl-sn-glycerol-3-phosphate acyltransferase (AGPAT1)
4. PA(18:2(9Z,12Z)/22:5(7Z,10Z,13Z,16Z,19Z)) + Water => DG(18:2(9Z,12Z)/22:5(7Z,10Z,13Z,16Z,19Z)/0:0) + Phosphate; catalyst: Phosphatidate phosphatase
5. DG(18:2(9Z,12Z)/22:5(7Z,10Z,13Z,16Z,19Z)/0:0) + Arachidonyl-CoA => TG(18:2(9Z,12Z)/22:5(7Z,10Z,13Z,16Z,19Z)/20:4(5Z,8Z,11Z,14Z)) + Coenzyme A; catalyst: Diacylglycerol O-acyltransferase

## Proteins
Glycerol-3-phosphate dehydrogenase [NAD(+)], cytoplasmic (GPD1, Q5EA88)

## Metabolites
Arachidonyl-CoA; Clupanodonoyl-CoA; Coenzyme A; DG(18:2(9Z,12Z)/22:5(7Z,10Z,13Z,16Z,19Z)/0:0); Dihydroxyacetone phosphate; Glycerol 3-phosphate; Hydrogen Ion; Linoleoyl-CoA; LysoPA(18:2(9Z,12Z)/0:0); NAD; NADH; PA(18:2(9Z,12Z)/22:5(7Z,10Z,13Z,16Z,19Z)); Phosphate; TG(18:2(9Z,12Z)/22:5(7Z,10Z,13Z,16Z,19Z)/20:4(5Z,8Z,11Z,14Z)); Water

## References
PMID 16305752, PMID 16276094, PMID 11860120, PMID 19393038, PMID 11827942, PMID 12077321